Lysine degradation - Halomonas sp. H5
KEGG pathway hphz00310
Organism: Halomonas sp. H5 (Prokaryotes > Bacteria > other Gammaproteobacteria > Halomonas)
The steps and any description are KEGG's general ones. This genome's genes are matched to them by orthology.
Only part of this genome's gene assignments is listed here.
Class: Metabolism > Amino acid metabolism

Reactions:
Crotonoyl-CoA => (S)-3-Hydroxybutanoyl-CoA. (S)-3-Hydroxybutanoyl-CoA <=> Crotonoyl-CoA + H2O (R03026, EC 4.2.1.17). Catalysed by 3-hydroxyacyl-CoA dehydrogenase / enoyl-CoA hydratase / 3-hydroxybutyryl-CoA epimerase / enoyl-CoA isomerase: fadB (ACQ1W9_07615).
(S)-3-Hydroxybutanoyl-CoA <=> Acetoacetyl-CoA. (S)-3-Hydroxybutanoyl-CoA + NAD+ <=> Acetoacetyl-CoA + NADH + H+ (R01975, EC 1.1.1.35). Catalysed by 3-hydroxyacyl-CoA dehydrogenase / enoyl-CoA hydratase / 3-hydroxybutyryl-CoA epimerase / enoyl-CoA isomerase: fadB.
L-2-Aminoadipate 6-semialdehyde <=> L-2-Aminoadipate (R13037). Catalysed by L-aminoadipate-semialdehyde dehydrogenase: amaB (ACQ1W9_10880).
[Dihydrolipoyllysine-residue succinyltransferase] S-glutaryldihydrolipoyllysine => Glutaryl-CoA. Glutaryl-CoA + Enzyme N6-(dihydrolipoyl)lysine <=> CoA + [Dihydrolipoyllysine-residue succinyltransferase] S-glutaryldihydrolipoyllysine (R02571, EC 2.3.1.61). Catalysed by 2-oxoglutarate dehydrogenase E2 component (dihydrolipoamide succinyltransferase): odhB (ACQ1W9_13825).
